One subsystem of Path2Models BMID000000140725, a genome-scale metabolic model of Rickettsia typhi (strain ATCC VR-144 / Wilmington): 10 reactions and 8 genes.
The model assigns no subsystems; reactions are grouped by the KEGG pathway of their KEGG reaction, so a group may be only a fragment of its pathway. Arrows are two-way because the pipeline did not curate directions.

reaction | equation | compartment | EC | gene rule | PMID
CDP-diacylglycerol:L-serine 3-phosphatidyltransferase | H(+) + CMP + 3-sn-phosphatidyl-L-serine <-> a CDP-diacylglycerol + L-serine | intracellular | 2.7.8.8 | RT0234 | -
CTP:phosphatidate cytidyltransferase | H(+) + diphosphate(3-) + a CDP-diacylglycerol <-> H(+) + a 1,2-diacylglycerol-3-phosphate + CTP(3-) | intracellular | 2.7.7.41 | RT0410 | -
acyl-CoA:1-acyl-sn-glycerol-3-phosphate 2-O-acyltransferase | a 1,2-diacylglycerol-3-phosphate + CoA <-> 1-acyl-sn-glycerol 3-phosphate + acyl-CoA | intracellular | 2.3.1.51 | RT0456 | -
CDP-diacylglycerol:sn-glycerol-3-phosphate 3-phosphatidyltransferase | H(+) + CMP + 3-(3-sn-phosphatidyl)-sn-glycerol 1-phosphate <-> a CDP-diacylglycerol + sn-glycerol 3-phosphate(2-) | intracellular | 2.7.8.5 | RT0081 | -
sn-Glycerol-3-phosphate:NAD+ 2-oxidoreductase | H(+) + NADH(2-) + glycerone phosphate <-> sn-glycerol 3-phosphate(2-) + NAD(+) | intracellular | 1.1.1.261, 1.1.1.8, 1.1.1.94 | RT0429 | -
sn-Glycerol-3-phosphate:NADP+ 2-oxidoreductase | H(+) + NADPH + glycerone phosphate <-> NADP(+) + sn-glycerol 3-phosphate(2-) | intracellular | 1.1.1.261, 1.1.1.94 | RT0429 | -
Phosphatidylglycerophosphate phosphohydrolase | H2O + 3-(3-sn-phosphatidyl)-sn-glycerol 1-phosphate <-> sn-glycerol 3-phosphate(2-) + phosphate | intracellular | 3.1.3.27 | RT0735 | -
L-1-phosphatidylethanolamine:L-serine phosphatidyltransferase | ethanolamine + 3-sn-phosphatidyl-L-serine <-> sn-glycero-3-phosphoethanolamine zwitterion + L-serine | intracellular | 2.7.8.29 | RT0233 | -
Phsophatidyl-L-serine carboxy-lyase | H(+) + 3-sn-phosphatidyl-L-serine <-> CO(2) + sn-glycero-3-phosphoethanolamine zwitterion | intracellular | 4.1.1.65 | RT0233 | -
2-Acyl-sn-glycero-3-phosphoethanolamine O-acyltransferase | 2-acyl-sn-glycero-3-phosphoethanolamine + acyl-[acyl-carrier protein] <-> sn-glycero-3-phosphoethanolamine zwitterion + holo-[acyl-carrier protein] | intracellular | 2.3.1.40 | RT0611 | -

Genes: RT0234, RT0456, RT0429, RT0735, RT0410, RT0233, RT0611, RT0081

Subsystem: Glycerophospholipid metabolism